Histidine metabolism in an organism or community that the file does not name
Subsystem of B2M06 (sirno/niche_expansion_data), a genome-scale metabolic model of an organism or community that the file does not name. It holds 10 reactions and 11 genes.
The model file names no subsystems; reactions are grouped by the subsystem or pathway that their identifiers have in BiGG, VMH, KEGG or MetaCyc, so a group may be only a fragment of its pathway.

reaction | equation | compartment | EC | gene rule | PMID
Phosphoribosylpyrophosphate synthetase | ATP + Alpha-D-Ribose 5-phosphate <=> AMP + H+ + 5-Phospho-alpha-D-ribose 1-diphosphate | cytosol | 2.7.6.1 | SEED_fig_6666666_289159_peg_2135 or SEED_fig_6666666_289159_peg_3238 | -
ATP phosphoribosyltransferase | ATP + 5-Phospho-alpha-D-ribose 1-diphosphate => Diphosphate + 1-(5-Phosphoribosyl)-ATP | cytosol | 2.4.2.17 | SEED_fig_6666666_289159_peg_3136 | -
Phosphoribosyl-ATP pyrophosphatase | H2O + 1-(5-Phosphoribosyl)-ATP => H+ + Diphosphate + 1-(5-Phosphoribosyl)-AMP | cytosol | 3.6.1.31 | SEED_fig_6666666_289159_peg_3138 or SEED_fig_6666666_289159_peg_3145 | -
Phosphoribosyl-AMP cyclohydrolase | H2O + 1-(5-Phosphoribosyl)-AMP => 1-(5-Phosphoribosyl)-5-[(5-phosphoribosylamino)methylideneamino]imidazole-4-carboxamide | cytosol | 3.5.4.19 | SEED_fig_6666666_289159_peg_3138 or SEED_fig_6666666_289159_peg_3145 | -
1-(5-phosphoribosyl)-5-[(5-phosphoribosylamino)methylideneamino)imidazole-4-carboxamide isomerase | 1-(5-Phosphoribosyl)-5-[(5-phosphoribosylamino)methylideneamino]imidazole-4-carboxamide <=> 5-[(5-phospho-1-deoxyribulos-1-ylamino)methylideneamino]-1-(5-phosphoribosyl)imidazole-4-carboxamide | cytosol | 5.3.1.16 | SEED_fig_6666666_289159_peg_3143 | -
Imidazole-glycerol-3-phosphate synthase | L-Glutamine + 5-[(5-phospho-1-deoxyribulos-1-ylamino)methylideneamino]-1-(5-phosphoribosyl)imidazole-4-carboxamide => 5-Amino-1-(5-Phospho-D-ribosyl)imidazole-4-carboxamide + D-erythro-1-(Imidazol-4-yl)glycerol 3-phosphate + L-Glutamate + H+ | cytosol | 4.1.3.- | SEED_fig_6666666_289159_peg_3141 or SEED_fig_6666666_289159_peg_3144 | -
Imidazoleglycerol-phosphate dehydratase | D-erythro-1-(Imidazol-4-yl)glycerol 3-phosphate => H2O + 3-(Imidazol-4-yl)-2-oxopropyl phosphate | cytosol | 4.2.1.19 | SEED_fig_6666666_289159_peg_3140 | -
Histidinol-phosphate transaminase | L-Glutamate + 3-(Imidazol-4-yl)-2-oxopropyl phosphate => 2-Oxoglutarate + L-Histidinol phosphate | cytosol | 2.6.1.9 | SEED_fig_6666666_289159_peg_1843 or SEED_fig_6666666_289159_peg_3139 | -
Histidinol-phosphatase | H2O + L-Histidinol phosphate => L-Histidinol + Phosphate | cytosol | 3.1.3.15 | SEED_fig_6666666_289159_peg_3140 | -
Histidinol dehydrogenase | H2O + L-Histidinol + 2 NAD+ => 3 H+ + L-Histidine + 2 NADH | cytosol | 1.1.1.23 | SEED_fig_6666666_289159_peg_3138 | -